Gut microbiome atlas model msp_1578c: D-Glutamine and D-glutamate metabolism
Organism: Bacteroides oleiciplenus (metagenomic species pangenome msp_1578c)
3 reactions.
The model file names no subsystems; reactions are grouped by the subsystem or pathway that their identifiers have in BiGG, VMH, KEGG or MetaCyc, so a group may be only a fragment of its pathway.

1. D-Glutamine amidohydrolase (rxn01153), EC 3.5.1.2, 3.5.1.35, 3.5.1.38
   H2O + D-Glutamine -> NH3 + D-Glutamate  (cytosol)

2. UDP-N-acetylmuramoyl-L-alanine:D-glutamate ligase(ADP-forming) (rxn02008), EC 6.3.2.9
   ATP + D-Glutamate + UDP-N-acetylmuramoyl-L-alanine -> ADP + Phosphate + H+ + UDP-N-acetylmuramoyl-L-alanyl-D-glutamate  (cytosol)

3. UDP-N-acetylmuramate:L-alanine ligase (ADP-forming) (rxn02286), EC 6.3.2.8
   ATP + L-Alanine + UDP-MurNAc -> ADP + Phosphate + H+ + UDP-N-acetylmuramoyl-L-alanine  (cytosol)